One subsystem of Oscillatoria-nigro-viridis (paromita98/RECONSTRUCTION-OF-GENOME-SCALE-METABOLIC-MODEL), a genome-scale metabolic model of an organism or community that the file does not name: 31 reactions and 4 genes.

1. glycine:oxygen oxidoreductase (deaminating), EC 1.4.3.3, 1.4.3.19
   H2O + O2 + Glycine -> NH3 + H2O2 + Glyoxalate  (cytosol)

2. butanoyl-CoA:glyoxylate C-butanoyltransferase (thioester-hydrolysing, 1-carboxypropyl-forming), EC 2.3.3.7, 4.1.3.10
   H2O + Glyoxalate + Butyryl-CoA -> H+ + CoA + 3-Ethylmalate  (cytosol)

3. Ethanol:NAD+ oxidoreductase, EC 1.1.1.1
   NAD + Ethanol <-> H+ + NADH + Acetaldehyde  (cytosol)
   Genes: NC_019729_1_6436876_6439458

4. rxn00544, EC 4.1.1.1
   TPP + Acetaldehyde <-> 2-Hydroxyethyl-ThPP  (cytosol)

5. (2R,3S)-3-methylmalate:NAD+ oxidoreductase, EC 1.1.1.85
   NAD + D-erythro-3-Methylmalate -> CO2 + NADH + 2-Oxobutyrate  (cytosol)
   Genes: NC_019729_1_1926639_1927700

6. Glycerol:NAD+ oxidoreductase, EC 1.1.1.1
   NAD + Glycerol <-> H+ + NADH + D-Glyceraldehyde  (cytosol)
   Genes: NC_019729_1_6436876_6439458

7. Retinol:NAD+ oxidoreductase, EC 1.1.1.1
   NAD + Retinol <-> H+ + NADH + Retinal  (cytosol)
   Genes: NC_019729_1_6436876_6439458

8. Propane-1,3-diol:NAD+ 1-oxidoreductase, EC 1.1.1.1
   H+ + NADH + Propanal <-> NAD + Optal  (cytosol)
   Genes: NC_019729_1_6436876_6439458

9. Phenylethylalcohol:NAD+ oxidoreductase, EC 1.1.1.1
   NAD + 2-phenylethanol <-> H+ + NADH + alpha-Tolualdehyde  (cytosol)
   Genes: NC_019729_1_6436876_6439458

10. (3S)-3-Methyl-2-oxopentanoate carboxy-lyase, EC 4.1.1.72
   H+ + 3MOP -> CO2 + 2-Methylbutanal  (cytosol)

11. 4-Hydroxyphenylethanol:NAD+ oxidoreductase, EC 1.1.1.1
   NAD + Tyrosol <-> H+ + NADH + 4-Hydroxyphenylacetaldehyde  (cytosol)
   Genes: NC_019729_1_6436876_6439458

12. 3-Isopropylmalate:NAD+ oxidoreductase, EC 1.1.1.85
   NAD + 3-Isopropylmalate <-> H+ + NADH + 2-isopropyl-3-oxosuccinate  (cytosol)
   Genes: NC_019729_1_1926639_1927700

13. rxn03282, EC 1.1.1.1
   NAD + 5beta-Cholestane-3alpha,7alpha,26-triol <-> H+ + NADH + 3alpha,7alpha-Dihydroxy-5beta-cholestan-26-al  (cytosol)
   Genes: NC_019729_1_6436876_6439458

14. 3,4-Dihydroxyphenylethyleneglycol:NAD+ oxidoreductase, EC 1.1.1.1
   NAD + 3,4-Dihydroxyphenylethyleneglycol <-> H+ + NADH + 3,4-Dihydroxymandelaldehyde  (cytosol)
   Genes: NC_019729_1_6436876_6439458

15. 3-Methylbutanol:NAD(P) oxidoreductase, EC 1.1.1.1
   NAD + Isoamyl alcohol <-> H+ + NADH + 3-Methylbutanal  (cytosol)
   Genes: NC_019729_1_6436876_6439458

16. D-alanine:oxygen oxidoreductase (deaminating), EC 1.4.3.3, 1.4.3.19
   H2O + O2 + D-Alanine -> NH3 + Pyruvate + H2O2  (cytosol)

17. pyruvate:thiamin diphosphate acetaldehydetransferase (decarboxylating), EC 2.2.1.6, 4.1.3.18
   H+ + Pyruvate + TPP -> CO2 + 2-Hydroxyethyl-ThPP  (cytosol)
   Genes: NC_019729_1_1106885_1108567 or NC_019729_1_151868_150264

18. pyruvate carboxy-lyase (acetaldehyde-forming), EC 4.1.1.1
   H+ + Pyruvate -> CO2 + Acetaldehyde  (cytosol)

19. sarcosine:oxygen oxidoreductase (deaminating), EC 1.4.3.3, 1.4.3.19
   H2O + O2 + Sarcosine -> H2O2 + Glyoxalate + Methanamine  (cytosol)

20. N-ethylglycine:oxygen oxidoreductase (deaminating), EC 1.4.3.3, 1.4.3.19
   H2O + O2 + N-Ethylglycine -> H2O2 + Glyoxalate + Ethylamine  (cytosol)

21. 1-hydroxymethylnaphthalene:NAD+ oxidoreductase, EC 1.1.1.1
   NAD + 1-Naphthalenemethanol <-> H+ + NADH + 1-Naphthaldehyde  (cytosol)
   Genes: NC_019729_1_6436876_6439458

22. (2-naphthyl)methanol:NAD+ oxidoreductase, EC 1.1.1.1
   NAD + (2-Naphthyl)methanol <-> H+ + NADH + 2-Naphthaldehyde  (cytosol)
   Genes: NC_019729_1_6436876_6439458

23. Trichloroethanol:NAD+ oxidoreductase, EC 1.1.1.1
   H+ + NADH + Chloral hydrate -> H2O + NAD + Trichloroethanol  (cytosol)
   Genes: NC_019729_1_6436876_6439458

24. 3-isopropylmalate dehydrogenase, EC 1.1.1.85
   NAD + 3-Isopropylmalate -> CO2 + NADH + 4MOP  (cytosol)
   Genes: NC_019729_1_1926639_1927700

25. 4-Methyl-2-oxopentanoate decarboxylase, EC 4.1.1.1
   H+ + 4MOP -> CO2 + 3-Methylbutanal  (cytosol)

26. alcophosphamide:NAD+ oxidoreductase, EC 1.1.1.1
   H+ + NADH + Aldophosphamide <-> NAD + Alcophosphamide  (cytosol)
   Genes: NC_019729_1_6436876_6439458

27. 2-phenyl-1,3-propanediol monocarbamate:NAD+ oxidoreductase, EC 1.1.1.1
   NAD + 2-Phenyl-1,3-propanediol monocarbamate <-> H+ + NADH + 3-Carbamoyl-2-phenylpropionaldehyde  (cytosol)
   Genes: NC_019729_1_6436876_6439458

28. 4-hydroxy-5-phenyltetrahydro-1,3-oxazin-2-one:NAD+ oxidoreductase, EC 1.1.1.1
   NAD + 4-Hydroxy-5-phenyltetrahydro-1,3-oxazin-2-one <-> H+ + NADH + 5-Phenyl-1,3-oxazinane-2,4-dione  (cytosol)
   Genes: NC_019729_1_6436876_6439458

29. trans-3-Chloro-2-propene-1-ol:NAD+ oxidoreductase, EC 1.1.1.1
   NAD + trans-3-Chloro-2-propene-1-ol <-> H+ + NADH + 3-Chloroallyl aldehyde  (cytosol)
   Genes: NC_019729_1_6436876_6439458

30. cis-3-Chloro-2-propene-1-ol:NAD+ oxidoreductase, EC 1.1.1.1
   NAD + cis-3-Chloro-2-propene-1-ol <-> H+ + NADH + cis-3-Chloroallyl aldehyde  (cytosol)
   Genes: NC_019729_1_6436876_6439458

31. glycine oxidase, EC 1.4.3.3, 1.4.3.19
   O2 + Glycine -> H+ + H2O2 + Iminoglycine  (cytosol)

Subsystem: butanol and isobutanol biosynthesis (engineered)